AGORA2 Acinetobacter lwoffii WJ10621: Fatty acid oxidation
Organism: Acinetobacter lwoffii WJ10621
10 reactions and 11 genes.

1. acetyl-CoA C-acyltransferase (butanoyl-CoA) (r) (ACACT2r), EC 2.3.1.16
   Acetyl-CoA + Butanoyl-CoA ⇌ 3-Oxohexanoyl-CoA + CoA  (cytosol)
   Genes: (g.23426.CDS.493 or g.23426.CDS.2977 or g.23426.CDS.1168 or g.23426.CDS.59 or g.23426.CDS.1275 or g.23426.CDS.2946) or (g.23426.CDS.59 or g.23426.CDS.1168 or g.23426.CDS.2977 or g.23426.CDS.493 or g.23426.CDS.2946 or g.23426.CDS.1275 or g.23426.CDS.200)

2. acetyl-CoA C-acyltransferase (hexanoyl-CoA) (r) (ACACT3r), EC 2.3.1.16
   Acetyl-CoA + Hexanoyl-CoA (n-C6:0CoA) ⇌ 3-Oxooctanoyl-CoA + CoA  (cytosol)
   Genes: g.23426.CDS.2946 or g.23426.CDS.1275 or g.23426.CDS.1168 or g.23426.CDS.2977 or g.23426.CDS.493 or g.23426.CDS.59

3. acetyl-CoA C-acyltransferase (octanoyl-CoA) (r) (ACACT4r), EC 2.3.1.16
   Acetyl-CoA + Octanoyl-CoA (n-C8:0CoA) ⇌ 3-Oxodecanoyl-CoA + CoA  (cytosol)
   Genes: g.23426.CDS.2946 or g.23426.CDS.1275 or g.23426.CDS.59 or g.23426.CDS.2977 or g.23426.CDS.1168 or g.23426.CDS.493

4. acetyl-CoA C-acyltransferase (decanoyl-CoA) (r) (ACACT5r), EC 2.3.1.16
   Acetyl-CoA + Decanoyl-CoA (n-C10:0CoA) ⇌ 3-Oxododecanoyl-CoA + CoA  (cytosol)
   Genes: g.23426.CDS.1275 or g.23426.CDS.2946 or g.23426.CDS.1168 or g.23426.CDS.2977 or g.23426.CDS.493 or g.23426.CDS.59

5. acetyl-CoA C-acyltransferase (dodecanoyl-CoA) (r) (ACACT6r), EC 2.3.1.16
   Acetyl-CoA + Dodecanoyl-CoA (n-C12:0CoA) ⇌ 3-Oxotetradecanoyl-CoA + CoA  (cytosol)
   Genes: g.23426.CDS.1168 or g.23426.CDS.2977 or g.23426.CDS.493 or g.23426.CDS.59 or g.23426.CDS.2946 or g.23426.CDS.1275

6. acetyl-CoA C-acyltransferase (tetradecanoyl-CoA) (r) (ACACT7r), EC 2.3.1.16
   Acetyl-CoA + Tetradecanoyl-CoA (n-C14:0CoA) ⇌ 3-oxopalmitoyl-CoA(4-) + CoA  (cytosol)
   Genes: g.23426.CDS.493 or g.23426.CDS.2977 or g.23426.CDS.1168 or g.23426.CDS.59 or g.23426.CDS.1275 or g.23426.CDS.2946

7. Acetyl Coenzyme A Carboxylase (ACCOAC), EC 6.4.1.2
   Acetyl-CoA + ATP + Bicarbonate → ADP + H+ + Malonyl-CoA + phosphate  (cytosol)
   Genes: 1046625.3.peg.2937

8. Malonyl Coenzyme A-Acp Transacylase (MCOATA), EC 2.3.1.85
   acyl carrier protein + Malonyl-CoA ⇌ CoA + Malonyl-[acyl-carrier protein]  (cytosol)
   Genes: 1046625.3.peg.2937

9. fatty-acyl-ACP hydrolase (FA80ACPHi), EC 3.1.2.21
   H2O + Octanoyl-ACP (n-C8:0ACP) → acyl carrier protein + H+ + octanoate (n-C8:0)  (cytosol)
   Genes: g.23426.CDS.1811 or g.23426.CDS.1627

10. Acetyl Coenzyme A Acp Transacylase (ACOATA), EC 2.3.1.38
   acyl carrier protein + Acetyl-CoA ⇌ Acetyl-ACP + CoA  (cytosol)
   Genes: g.23426.CDS.947 and unknown gene